196620.5 (emmamglass/PATHGENN): Pentose phosphate pathway
Organism: Staphylococcus aureus subsp. aureus MW2
21 reactions and 28 genes.
The model file names no subsystems; reactions are grouped by the subsystem or pathway that their identifiers have in BiGG, VMH, KEGG or MetaCyc, so a group may be only a fragment of its pathway.
Identifiers like sam:MW2356 are KEGG genes, often of other species, which seem to stand in for this genome's matching genes.

1. ATP:(R)-glycerate 2-phosphotransferase (rxn27876_c), EC 2.7.1.-, 2.7.1.165, 2.7.1.31
   ATP + Glycerate <=> ADP + 2-Phospho-D-glycerate + H+  (cytosol)
   Genes: sam:MW2356 or sam:MW0704 or caer:CSV91_07250

2. Phosphoglucomutase (rxn34262_c), EC 5.4.2.2, 5.4.2.7
   Ribose 1-phosphate <=> alpha-D-Ribose 5-phosphate  (cytosol)
   Genes: sam:MW2411 or salx:SALLE_v1c03860 or sau:SA0134

3. Transketolase (rxn34273_c), EC 2.2.1.1
   D-Xylulose5-phosphate + alpha-D-Ribose 5-phosphate <=> Sedoheptulose7-phosphate + Glyceraldehyde3-phosphate  (cytosol)
   Genes: apv:Apar_0129 or sau:SA1177

4. 2-Deoxy-D-Ribose-5-Phosphate Acetaldehyde-Lyase (D-Glyceraldehyde-3-Phosphate-Forming) (rxn00784_c), EC 4.1.2.4
   deoxyribose-5-phosphate <=> Acetaldehyde + Glyceraldehyde3-phosphate  (cytosol)
   Genes: sam:MW0112 or sam:MW2061

5. D-Fructose 6-phosphate:D-glyceraldehyde-3-phosphate glycolaldehyde transferase (rxn27536_c), EC 2.2.1.1
   D-Xylulose5-phosphate + D-Erythrose4-phosphate <=> Glyceraldehyde3-phosphate + 6-O-phosphonato-beta-D-fructofuranose  (cytosol)
   Genes: apv:Apar_0129 or sau:SA1177

6. Transaldolase (rxn33318_c), EC 2.2.1.2
   Glyceraldehyde3-phosphate + Sedoheptulose7-phosphate <=> D-fructose-6-phosphate + D-Erythrose4-phosphate  (cytosol)
   Genes: sah:SaurJH1_1868

7. D-Arabino-Hex-3-Ulose-6-Phosphate Isomerase (rxn16622_c), EC 5.3.1.27
   D-arabino-6-Phospho-hex-3-ulose <=> 6-O-phosphonato-beta-D-fructofuranose  (cytosol)
   Genes: sam:MW0526

8. beta-D-Glucose:NADP+ 1-oxoreductase (rxn01109_c), EC 1.1.1.119, 1.1.1.47
   NADP + beta-D-Glucose <=> NADPH + H+ + Gluconolactone  (cytosol)
   Genes: fpsz:AMR72_17290

9. D-Glucono-1,5-lactone lactonohydrolase (rxn01107_c), EC 3.1.1.17
   Gluconolactone + H2O <=> GLCN + H+  (cytosol)
   Genes: lyg:C1N55_02070

10. Gluconokinase (rxn34226_c), EC 2.7.1.12
   ATP + GLCN <=> ADP + H+ + 6-Phospho-D-gluconate  (cytosol)
   Genes: sam:MW2424

11. Phosphogluconate Dehydrogenase (Decarboxylating) (rxn38009_c), EC 1.1.1.351, 1.1.1.44
   6-Phospho-D-gluconate + NADP <=> NADPH + CO2 + D-Ribulose5-phosphate  (cytosol)
   Genes: sau:SA1342 or snu:SPNA45_01674 or mkr:MKOR_00050

12. 5-phosphoribose isomerase (rxn38284_c), EC 5.3.1.6
   ribose-5-phosphate <=> D-Ribulose5-phosphate  (cytosol)
   Genes: pcay:FRD00_24375 or sau:SA2127 or tmt:Tmath_0186

13. Erythrose-4-Phosphate Epimerase (rxn28146_c), EC 5.1.3.1
   D-Ribulose5-phosphate <=> D-Xylulose5-phosphate  (cytosol)
   Genes: sau:SA1065

14. D-Arabino-Hex-3-Ulose-6-Phosphate Formaldehyde-Lyase (D-Ribulose-5-Phosphate-Forming) (rxn03643_c), EC 4.1.2.43
   Formaldehyde + D-Ribulose5-phosphate <=> D-arabino-6-Phospho-hex-3-ulose  (cytosol)
   Genes: sam:MW0525

15. 6-Phosphogluconolactonase (rxn19018_c), EC 3.1.1.31
   H2O + 6-phospho-D-glucono-1-5-lactone <=> H+ + 6-Phospho-D-gluconate  (cytosol)
   Genes: sam:MW1862

16. beta-D-Glucose:NAD+ 1-oxoreductase (rxn01108_c), EC 1.1.1.118, 1.1.1.47
   NAD + beta-D-Glucose <=> NADH + H+ + Gluconolactone  (cytosol)
   Genes: fpsz:AMR72_17290

17. Ribokinase (rxn33469_c), EC 2.7.1.15
   D-Ribose + ATP <=> ADP + H+ + ribose-5-phosphate  (cytosol)
   Genes: mbj:KQ51_01759 or sam:MW0244

18. 5-phosphoribose pyrophosphorylase (rxn38273_c), EC 2.7.6.1
   ATP + ribose-5-phosphate <=> AMP + H+ + PRPP  (cytosol)
   Genes: sau:SA0458

19. 6-phosphoglucose dehydrogenase (rxn38115_c), EC 1.1.1.49
   NADP + beta-D-Glucose 6-phosphate <=> 6-phospho-D-glucono-1-5-lactone + NADPH + H+  (cytosol)
   Genes: sau:SA1336

20. 2-Deoxy-D-ribose 1-phosphate 1,5-phosphomutase (rxn01986_c), EC 5.4.2.7
   deoxyribose-1-phosphate <=> deoxyribose-5-phosphate  (cytosol)
   Genes: sau:SA0134

21. Deoxyribokinase (rxn01987_c), EC 2.7.1.15
   ADP + H+ + deoxyribose-5-phosphate <=> Thyminose + ATP  (cytosol)
   Genes: mbj:KQ51_01759 or sam:MW0244